ecHuman-GEM-basic (HanhanXioyoge/ECOMAP): Reactions with no subsystem (part 15 of 33)
Organism: Homo sapiens
7234 reactions and 1890 genes.

reaction | equation | compartment | EC | gene rule | PMID
MAR02031 | 19-oxo-testosterone + NADPH + O2 -> estradiol-17beta + formate + H2O + NADP+ | cytosol | 1.14.14.1 | CYP3A43 or CYP2D6 or CYP3A5 or CYP2C18 or CYP2E1 or CYP2J2 or CYP19A1 or CYP1B1 or CYP2C9 or CYP2C8 or CYP1A1 or CYP1A2 or CYP4B1 or CYP2U1 or CYP3A4 or CYP3A7 or CYP2C19 or CYP2S1 or CYP4F11 or CYP4Z1 or CYP4F12 or CYP4X1 or CYP4F8 or CYP2B6 or CYP2F1 or CYP2A13 or CYP2A7 or CYP2A6 | -
MAR02042 | estradiol-17beta + H+ + NADPH + O2 -> 2-hydroxyestradiol-17beta + H2O + NADP+ | cytosol | 1.14.14.1 | CYP3A43 or CYP2D6 or CYP3A5 or CYP2C18 or CYP2E1 or CYP2J2 or CYP19A1 or CYP1B1 or CYP2C9 or CYP2C8 or CYP1A1 or CYP1A2 or CYP4B1 or CYP2U1 or CYP3A4 or CYP3A7 or CYP2C19 or CYP2S1 or CYP4F11 or CYP4Z1 or CYP4F12 or CYP4X1 or CYP4F8 or CYP2B6 or CYP2F1 or CYP2A13 or CYP2A7 or CYP2A6 | -
(reversible) | 2-hydroxyestradiol-17beta + SAM -> 2-hydroxy-3-methoxy-17beta-estradiol + H+ + SAH | cytosol | 2.1.1.6 | COMT or LRRC51 | -
MAR02044 | 2-hydroxy-3-methoxy-17beta-estradiol + H+ + SAH -> 2-hydroxyestradiol-17beta + SAM | cytosol | 2.1.1.6 | COMT or LRRC51 | -
MAR02045 | 2-hydroxyestradiol-17beta + SAM -> 2-methoxyestradiol-17beta + H+ + SAH | cytosol | 2.1.1.6 | COMT or LRRC51 | -
(reversible) | 2-methoxyestradiol-17beta + H+ + SAH -> 2-hydroxyestradiol-17beta + SAM | cytosol | 2.1.1.6 | COMT or LRRC51 | -
(reversible) | 2-hydroxyestradiol-17beta + H+ + H2O2 -> 17beta-estradiol-2,3-semiquinone + 2 H2O | cytosol | 1.11.1.7, 1.11.1.8, 1.11.2.2 | MPO or TPO or PRDX6 or EPX or LPO | -
MAR02099 | 17beta-estradiol-2,3-semiquinone + 2 H2O -> 2-hydroxyestradiol-17beta + H+ + H2O2 | cytosol | 1.11.1.7, 1.11.1.8, 1.11.2.2 | MPO or TPO or PRDX6 or EPX or LPO | -
MAR02102 | 17beta-estradiol-2,3-semiquinone + O2 -> 17beta-estradiol-2,3-quinone + H+ + O2- | cytosol | - | - | -
superoxide:superoxide oxidoreductase | 2 H+ + 2 O2- -> H2O2 + O2 | cytosol | 1.15.1.1 | SOD3 or SOD2 or SOD1 | -
MAR02046 | estradiol-17beta + H+ + NADPH + O2 -> 4-hydroxy-17beta-estradiol + H2O + NADP+ | cytosol | 1.14.13.67 | CYP3A4 | -
MAR02048 | 4-hydroxy-17beta-estradiol + SAM -> 4-methoxy-17beta-estradiol + H+ + SAH | cytosol | 2.1.1.6 | COMT or LRRC51 | -
(reversible) | 4-methoxy-17beta-estradiol + H+ + SAH -> 4-hydroxy-17beta-estradiol + SAM | cytosol | 2.1.1.6 | COMT or LRRC51 | -
(reversible) | 4-hydroxy-17beta-estradiol + H2O2 -> 17beta-estradiol-3,4-semiquinone + 2 H2O | cytosol | 1.11.1.7, 1.11.1.8, 1.11.2.2 | MPO or TPO or PRDX6 or EPX or LPO | -
MAR02088 | 17beta-estradiol-3,4-semiquinone + 2 H2O -> 4-hydroxy-17beta-estradiol + H2O2 | cytosol | 1.11.1.7, 1.11.1.8, 1.11.2.2 | MPO or TPO or PRDX6 or EPX or LPO | -
MAR02091 | 17beta-estradiol-3,4-semiquinone + O2 -> 17beta-estradiol-3,4-quinone + O2- | cytosol | - | - | -
MAR07978 | PAPS + testosterone -> H+ + PAP + testosterone sulfate | cytosol | 2.8.2.14 | SULT2A1 | -
5alpha-androstane-3,17-dione:NADP+ delta4-oxidoreductase | 4-androstene-3,17-dione + H+ + NADPH -> 5alpha-androstane-3,17-dione + NADP+ | cytosol | 1.3.1.3, 1.3.99.6 | AKR1D1 | -
5alpha-androstane-3,17-dione:NADP+ delta4-oxidoreductase (reversible) | 5alpha-androstane-3,17-dione + NADP+ -> 4-androstene-3,17-dione + H+ + NADPH | cytosol | 1.3.1.3, 1.3.99.6 | AKR1D1 | -
19-hydroxyandrostenedione,NADPH---hemoprotein reductase:oxygen 19-oxidoreductase | 4-androstene-3,17-dione + 2 H+ + O2 -> 19-hydroxyandrostenedione + H2O | cytosol | 1.14.14.1 | CYP3A43 or CYP2D6 or CYP3A5 or CYP2C18 or CYP2E1 or CYP2J2 or CYP19A1 or CYP1B1 or CYP2C9 or CYP2C8 or CYP1A1 or CYP1A2 or CYP4B1 or CYP2U1 or CYP3A4 or CYP3A7 or CYP2C19 or CYP2S1 or CYP4F11 or CYP4Z1 or CYP4F12 or CYP4X1 or CYP4F8 or CYP2B6 or CYP2F1 or CYP2A13 or CYP2A7 or CYP2A6 | -
MAR02033 | 19-hydroxyandrostenedione + 2 H+ + O2 -> 19-oxoandrostenedione + 2 H2O | cytosol | 1.14.14.1 | CYP3A43 or CYP2D6 or CYP3A5 or CYP2C18 or CYP2E1 or CYP2J2 or CYP19A1 or CYP1B1 or CYP2C9 or CYP2C8 or CYP1A1 or CYP1A2 or CYP4B1 or CYP2U1 or CYP3A4 or CYP3A7 or CYP2C19 or CYP2S1 or CYP4F11 or CYP4Z1 or CYP4F12 or CYP4X1 or CYP4F8 or CYP2B6 or CYP2F1 or CYP2A13 or CYP2A7 or CYP2A6 | -
19-oxoandrostenedione,NADPH---hemoprotein reductase:oxygen oxidoreductase (aromatizing, formate-forming) | 19-oxoandrostenedione + NADPH + O2 -> estrone + formate + H2O + NADP+ | cytosol | 1.14.14.1 | CYP3A43 or CYP2D6 or CYP3A5 or CYP2C18 or CYP2E1 or CYP2J2 or CYP19A1 or CYP1B1 or CYP2C9 or CYP2C8 or CYP1A1 or CYP1A2 or CYP4B1 or CYP2U1 or CYP3A4 or CYP3A7 or CYP2C19 or CYP2S1 or CYP4F11 or CYP4Z1 or CYP4F12 or CYP4X1 or CYP4F8 or CYP2B6 or CYP2F1 or CYP2A13 or CYP2A7 or CYP2A6 | -
Estradiol-17beta:NADP+ 17-oxidoreductase | estrone + H+ + NADPH -> estradiol-17beta + NADP+ | cytosol | 1.1.1.62 | HSD17B6 or HSD17B2 or HSD17B1 or HSD17B7 or HSD17B12 or HSD17B11 or HSD17B8 | -
3'-Phosphoadenylylsulfate:estrone 3-sulfotransferase | estrone + PAPS -> estrone 3-sulfate + H+ + PAP | cytosol | 2.8.2.4 | SULT1E1 or SULT1A1 or SULT1A3 | -
Estrone 3-sulfate sulfohydrolase | estrone 3-sulfate + H2O -> estrone + H+ + sulfate | cytosol | 3.1.6.1, 3.1.6.2 | ARSD or STS or ARSL | -
MAR02049 | estrone + H+ + NADPH + O2 -> 4-hydroxyestrone + H2O + NADP+ | cytosol | 1.14.13.67 | CYP3A4 | -
MAR02052 | 4-hydroxyestrone + SAM -> 4-methoxyestrone + H+ + SAH | cytosol | 2.1.1.6 | COMT or LRRC51 | -
(reversible) | 4-methoxyestrone + H+ + SAH -> 4-hydroxyestrone + SAM | cytosol | 2.1.1.6 | COMT or LRRC51 | -
MAR02076 | 4-hydroxyestrone + H+ + H2O2 -> estrone-3,4-semiquinone + 2 H2O | cytosol | 1.11.1.7, 1.11.1.8, 1.11.2.2 | MPO or TPO or PRDX6 or EPX or LPO | -
(reversible) | estrone-3,4-semiquinone + 2 H2O -> 4-hydroxyestrone + H+ + H2O2 | cytosol | 1.11.1.7, 1.11.1.8, 1.11.2.2 | MPO or TPO or PRDX6 or EPX or LPO | -
MAR02079 | estrone-3,4-semiquinone + O2 -> estrone-3,4-quinone + H+ + O2- | cytosol | - | - | -
MAR02053 | estrone + H+ + NADPH + O2 -> 16alpha-hydroxyestrone + H2O + NADP+ | cytosol | 1.14.14.1 | CYP3A43 or CYP2D6 or CYP3A5 or CYP2C18 or CYP2E1 or CYP2J2 or CYP19A1 or CYP1B1 or CYP2C9 or CYP2C8 or CYP1A1 or CYP1A2 or CYP4B1 or CYP2U1 or CYP3A4 or CYP3A7 or CYP2C19 or CYP2S1 or CYP4F11 or CYP4Z1 or CYP4F12 or CYP4X1 or CYP4F8 or CYP2B6 or CYP2F1 or CYP2A13 or CYP2A7 or CYP2A6 | -
MAR02055 | estrone + H+ + NADPH + O2 -> 2-hydroxyestrone + H2O + NADP+ | cytosol | 1.14.13.67 | CYP3A4 | -
S-adenosyl-L-methionine:2-Hydroxyestrone O-methyltransferase | 2-hydroxyestrone + SAM -> 2-methoxyestrone + H+ + SAH | cytosol | 2.1.1.6 | COMT or LRRC51 | -
S-adenosyl-L-methionine:2-Hydroxyestrone O-methyltransferase (reversible) | 2-methoxyestrone + H+ + SAH -> 2-hydroxyestrone + SAM | cytosol | 2.1.1.6 | COMT or LRRC51 | -
(reversible) | 2-hydroxyestrone + SAM -> 2-hydroxy-3-methoxyestrone + H+ + SAH | cytosol | 2.1.1.6 | COMT or LRRC51 | -
MAR02060 | 2-hydroxy-3-methoxyestrone + H+ + SAH -> 2-hydroxyestrone + SAM | cytosol | 2.1.1.6 | COMT or LRRC51 | -
MAR02061 | 2-hydroxyestrone + H+ + H2O2 -> estrone-2,3-semiquinone + 2 H2O | cytosol | 1.11.1.7, 1.11.1.8, 1.11.2.2 | MPO or TPO or PRDX6 or EPX or LPO | -
(reversible) | estrone-2,3-semiquinone + 2 H2O -> 2-hydroxyestrone + H+ + H2O2 | cytosol | 1.11.1.7, 1.11.1.8, 1.11.2.2 | MPO or TPO or PRDX6 or EPX or LPO | -
MAR02064 | estrone-2,3-semiquinone + O2 -> estrone-2,3-quinone + H+ + O2- | cytosol | - | - | -
Hydroxylation of Androst-4-Ene-3, 17-Dione | 4-androstene-3,17-dione + H+ + NADPH + O2 -> H2O + NADP+ + 19-Hydroxyandrost-4-Ene-3,17-Dione | cytosol | 1.14.14.1 | CYP2D6 | -
Androsterone:NAD+ oxidoreductase | 5alpha-androstane-3,17-dione + H+ + NADH -> androsterone + NAD+ | cytosol | 1.1.1.209, 1.1.1.213, 1.1.1.50 | AKR1C2 or AKR1C1 or AKR1C3 or AKR1C4 | -
Androsterone:NADP+ oxidoreductase | 5alpha-androstane-3,17-dione + H+ + NADPH -> androsterone + NADP+ | cytosol | 1.1.1.209, 1.1.1.213, 1.1.1.50 | AKR1C2 or AKR1C1 or AKR1C3 or AKR1C4 | -
3'-phosphoadenylylsulfate:alcohol sulfotransferase | dehydroepiandrosterone + PAPS -> dehydroepiandrosterone sulfate + H+ + PAP | cytosol | 2.8.2.4 | SULT1E1 | -
3beta-Hydroxyandrost-5-en-17-one 3-sulfate sulfohydrolase | dehydroepiandrosterone sulfate + H2O -> dehydroepiandrosterone + H+ + sulfate | cytosol | 3.1.6.2 | STS | -
MAR01959 | 17alpha-hydroxypregnenolone + NADPH + O2 -> acetate + dehydroepiandrosterone + H2O + NADP+ | cytosol | 1.14.99.- | CYP17A1 or BCO2 | -
MAR01962 | 17alpha-hydroxypregnenolone + PAPS -> 17alpha-hydroxypregnenolone sulfate + H+ + PAP | cytosol | 2.8.2.2 | SULT2B1 | -
MAR01963 | 17alpha-hydroxypregnenolone sulfate + H2O -> 17alpha-hydroxypregnenolone + H+ + sulfate | cytosol | 3.1.6.2 | STS | -
17alpha-Hydroxypregnenolone:NAD+ 3-oxidoreductase | 17alpha-hydroxypregnenolone + NAD+ -> H+ + NADH + pregn-5-ene-3,20-dione-17-ol | cytosol | 1.1.1.145 | HSD3B1 or HSD3B2 | -
MAR01983 | pregn-5-ene-3,20-dione-17-ol -> 17alpha-hydroxyprogesterone | cytosol | 5.3.3.1 | HSD3B1 or HSD3B2 | -
MAR01985 | 17alpha-hydroxyprogesterone + NADPH + O2 -> 4-androstene-3,17-dione + acetate + H2O + NADP+ | cytosol | 1.14.99.- | CYP17A1 or BCO2 | -
MAR01988 | 17alpha-hydroxyprogesterone + H+ + NADPH + O2 -> 11-deoxycortisol + H2O + NADP+ | cytosol | 1.14.99.10 | CYP21A2 | -
steroid,reduced-adrenal-ferredoxin:oxygen oxidoreductase (11-hydroxylating) | 17alpha-hydroxyprogesterone + H+ + NADPH + O2 -> 21-deoxycortisol + H2O + NADP+ | cytosol | 1.14.15.4 | CYP11B1 or CYP11B2 | -
11beta-hydroxyprogesterone,NADPH-hemoprotein reductase:oxygen oxidoreductase (17alpha-hydroxylating) | 21-deoxycortisol + H2O + NADP+ -> 11beta-hydroxyprogesterone + H+ + NADPH + O2 | cytosol | 1.14.99.9 | CYP17A1 | -
11beta-hydroxyprogesterone,NADPH-hemoprotein reductase:oxygen oxidoreductase (21-hydroxylating) | 11beta-hydroxyprogesterone + H+ + NADPH + O2 -> corticosterone + H2O + NADP+ | cytosol | 1.14.99.10 | CYP21A2 | -
17alpha-Hydroxypregnenolone:NAD+ 3-oxidoreductase | 17alpha-hydroxypregnenolone + NAD+ -> 17alpha-hydroxyprogesterone + H+ + NADH | cytosol | 5.3.3.1 | HSD3B1 or HSD3B2 | -
Pregnenolone:NAD+ 3-oxidoreductase | NAD+ + pregnenolone -> H+ + NADH + pregn-5-ene-3,20-dione | cytosol | 1.1.1.145 | HSD3B1 or HSD3B2 | -
MAR01980 | pregn-5-ene-3,20-dione -> progesterone | cytosol | 5.3.3.1 | HSD3B1 or HSD3B2 | -
MAR01981 | H+ + NADPH + O2 + progesterone -> 17alpha-hydroxyprogesterone + H2O + NADP+ | cytosol | 1.14.99.9 | CYP17A1 | -
progesterone,reduced ferredoxin:oxygen oxidoreductase (11-hydroxylating) | H+ + NADPH + O2 + progesterone -> 11beta-hydroxyprogesterone + H2O + NADP+ | cytosol | 1.14.15.4 | CYP11B1 or CYP11B2 | -
5alpha-pregnane-3,20-dione:NADP+ delta4-oxidoreductase (reversible) | H+ + NADPH + progesterone -> 5alpha-pregnane-3,20-dione + NADP+ | cytosol | 1.3.1.30 | SRD5A3 or SRD5A1 or SRD5A2 | -
5alpha-pregnane-3,20-dione:NADP+ delta4-oxidoreductase | 5alpha-pregnane-3,20-dione + NADP+ -> H+ + NADPH + progesterone | cytosol | 1.3.1.30 | SRD5A3 or SRD5A1 or SRD5A2 | -
MAR02007 | H+ + NADPH + O2 + progesterone -> 11-deoxycorticosterone + H2O + NADP+ | cytosol | 1.14.99.10 | CYP21A2 | -
20alpha-Hydroxy-4-pregnen-3-one:NADP+ 20-oxidoreductase | H+ + NADPH + progesterone -> 20alpha-hydroxy-4-pregnen-3-one + NADP+ | cytosol | - | AKR1C1 | -
20alpha-Hydroxy-4-pregnen-3-one:NAD+ 20-oxidoreductase | 20alpha-hydroxy-4-pregnen-3-one + NAD+ -> H+ + NADH + progesterone | cytosol | - | AKR1C1 | -
3alpha-hydroxy-5alpha-pregnan-20-one:NADP+ 3-oxidoreductase (A-specific) (reversible) | 5alpha-pregnane-3,20-dione + H+ + NADPH -> 3alpha-hydroxy-5alpha-pregnan-20-one + NADP+ | cytosol | 1.1.1.213 | AKR1C2 or AKR1C1 or AKR1C3 or AKR1C4 | -
3alpha-hydroxy-5alpha-pregnan-20-one:NADP+ 3-oxidoreductase (A-specific) | 3alpha-hydroxy-5alpha-pregnan-20-one + NADP+ -> 5alpha-pregnane-3,20-dione + H+ + NADPH | cytosol | 1.1.1.213 | AKR1C2 or AKR1C1 or AKR1C3 or AKR1C4 | -
MAR02004 | 5alpha-pregnane-3,20-dione + H+ + NADH -> allopregnanolone + NAD+ | cytosol | 1.1.1.50 | AKR1C4 | -
(reversible) | allopregnanolone + NAD+ -> 5alpha-pregnane-3,20-dione + H+ + NADH | cytosol | 1.1.1.50 | AKR1C4 | -
MAR02005 | allopregnanolone + H+ + NADH + O2 -> 21-hydroxyallopregnanolone + H2O + NAD+ | cytosol | 1.14.99.10 | CYP21A2 | -
Pregnenolone:NAD+ 3-oxidoreductase | NAD+ + pregnenolone -> H+ + NADH + progesterone | cytosol | 5.3.3.1 | HSD3B1 or HSD3B2 | -
3'-phospho-5'-adenylyl sulfate 3'-phosphohydrolase | H2O + PAPS -> adenylyl sulfate + Pi | cytosol | 3.1.3.7 | BPNT2 or BPNT1 | -
3'-phosphoadenylyl-sulfate:7-hydroxymethyl-12-methylbenz[a]anthracene sulfotransferase | 7-hydroxymethyl-12-methylbenz[a]anthracene + PAPS -> 7-hydroxymethyl-12-methylbenz[a]anthracene sulfate + PAP | cytosol | 2.8.2.14 | SULT2A1 | -
MAR07688 | PAPS + PNP -> 4-nitrophenyl-sulfate + H+ + PAP | cytosol | 2.8.2.1 | SULT1A1 or SULT1A2 or SULT1A4 or SULT1A3 | -
Formation of Sulfochenodeoxycholate | PAPS + Chenodeoxycholate -> H+ + PAP + sulfochenodeoxycholate | cytosol | - | SULT2A1 | -
P-Cresol Sulfate Formation from P-Cresol | PAPS + P-Cresol -> PAP + P-Cresol Sulfate | cytosol | - | SULT1A1 | -
Cholic acid sulfotransferase | cholate + PAPS -> H+ + PAP + Cholic acid 3-sulfate | cytosol | 2.8.2.14 | SULT2A1 | -
Ursodeoxycholic acid sulfotransferase | PAPS + ursodeoxycholate -> H+ + PAP + Ursodeoxycholic acid 3-sulfate | cytosol | 2.8.2.14 | SULT2A1 | -
sulphation of acetaminophen in hepatocytes | PAPS + acetaminophen/paracetamol -> H+ + PAP + sulphate-conjugate-acetaminophen | cytosol | 2.8.2.1 | SULT1A1 | -
conjugation of cyclosporine with sulphate for excretion in hepatocytes | PAPS + cyclosporine -> H+ + PAP + cyclosporine-sulphate | cytosol | - | - | -
sulphation of 3-methoxy-acetaminophen in hepatocytes | PAPS + SAH + 3-methoxy-acetaminophen -> PAP + SAM + sulphate-conjugate-3-methoxy-acetaminophen | cytosol | - | - | -
sulphation of thiomethyl-acetaminophen conjugate in hepatocytes | PAPS + thiomethyl-conjugate-acetaminophen -> H+ + PAP + sulphate-conjugate of thiomethyl-acetaminophen | cytosol | - | - | -
sulphation of thiomethyl-sulphoxide-conjugate of acetaminophen in hepatocytes | PAPS + thiomethyl-sulphoxide-conjugate-acetaminophen -> H+ + PAP + thiomethyl-sulphoxide-acetaminophen-sulphate | cytosol | - | - | -
MAR02229 | 3-oxopentanoyl-[ACP] + H+ + NADPH -> 3-hydroxypentanoyl-[ACP] + NADP+ | cytosol | 2.3.1.85 | FASN | -
MAR02230 | 3-hydroxypentanoyl-[ACP] -> (2E)-pentenoyl-[ACP] + H2O | cytosol | 2.3.1.85 | FASN | -
MAR02231 | (2E)-pentenoyl-[ACP] + H+ + NADPH -> NADP+ + pentanoyl-[ACP] | cytosol | 2.3.1.85 | FASN | -
MAR02232 | H+ + malonyl-[ACP] + pentanoyl-[ACP] -> [ACP] + 3-oxoheptanoyl-[ACP] + CO2 | cytosol | 2.3.1.85 | FASN | -
MAR02233 | 3-oxoheptanoyl-[ACP] + H+ + NADPH -> 3-hydroxyheptanoyl-[ACP] + NADP+ | cytosol | 2.3.1.85 | FASN | -
MAR02234 | 3-hydroxyheptanoyl-[ACP] -> (2E)-heptenoyl-[ACP] + H2O | cytosol | 2.3.1.85 | FASN | -
MAR02235 | (2E)-heptenoyl-[ACP] + H+ + NADPH -> heptanoyl-[ACP] + NADP+ | cytosol | 2.3.1.85 | FASN | -
MAR02236 | H+ + heptanoyl-[ACP] + malonyl-[ACP] -> [ACP] + 3-oxononanoyl-[ACP] + CO2 | cytosol | 2.3.1.85 | FASN | -
MAR02237 | 3-oxononanoyl-[ACP] + H+ + NADPH -> 3-hydroxynonanoyl-[ACP] + NADP+ | cytosol | 2.3.1.85 | FASN | -
MAR02238 | 3-hydroxynonanoyl-[ACP] -> (2E)-nonenoyl-[ACP] + H2O | cytosol | 2.3.1.85 | FASN | -
MAR02239 | (2E)-nonenoyl-[ACP] + H+ + NADPH -> NADP+ + nonanoyl-[ACP] | cytosol | 2.3.1.85 | FASN | -
MAR02240 | H+ + malonyl-[ACP] + nonanoyl-[ACP] -> [ACP] + 3-oxoundecanoyl-[ACP] + CO2 | cytosol | 2.3.1.85 | FASN | -
MAR02241 | 3-oxoundecanoyl-[ACP] + H+ + NADPH -> 3-hydroxyundecanoyl-[ACP] + NADP+ | cytosol | 2.3.1.85 | FASN | -
MAR02242 | 3-hydroxyundecanoyl-[ACP] -> (2E)-undecenoyl-[ACP] + H2O | cytosol | 2.3.1.85 | FASN | -
MAR02243 | (2E)-undecenoyl-[ACP] + H+ + NADPH -> NADP+ + undecanoyl-[ACP] | cytosol | 2.3.1.85 | FASN | -
MAR02244 | H+ + malonyl-[ACP] + undecanoyl-[ACP] -> [ACP] + 3-oxotridecanoyl-[ACP] + CO2 | cytosol | 2.3.1.85 | FASN | -
MAR02245 | 3-oxotridecanoyl-[ACP] + H+ + NADPH -> 3-hydroxytridecanoyl-[ACP] + NADP+ | cytosol | 2.3.1.85 | FASN | -
MAR02246 | 3-hydroxytridecanoyl-[ACP] -> (2E)-tridecenoyl-[ACP] + H2O | cytosol | 2.3.1.85 | FASN | -
MAR02247 | (2E)-tridecenoyl-[ACP] + H+ + NADPH -> NADP+ + tridecanoyl-[ACP] | cytosol | 2.3.1.85 | FASN | -
MAR02248 | H2O + tridecanoyl-[ACP] -> [ACP] + H+ + tridecylic acid | cytosol | 3.1.2.14, 2.3.1.85 | OLAH or FASN | -
MAR02249 | H+ + malonyl-[ACP] + tridecanoyl-[ACP] -> [ACP] + 3-oxopentadecanoyl-[ACP] + CO2 | cytosol | 2.3.1.85 | FASN | -
MAR02250 | 3-oxopentadecanoyl-[ACP] + H+ + NADPH -> 3-hydroxypentadecanoyl-[ACP] + NADP+ | cytosol | 2.3.1.85 | FASN | -
MAR02251 | 3-hydroxypentadecanoyl-[ACP] -> (2E)-pentadecenoyl-[ACP] + H2O | cytosol | 2.3.1.85 | FASN | -
MAR02252 | (2E)-pentadecenoyl-[ACP] + H+ + NADPH -> NADP+ + pentadecanoyl-[ACP] | cytosol | 2.3.1.85 | FASN | -
MAR02253 | H2O + pentadecanoyl-[ACP] -> [ACP] + H+ + pentadecylic acid | cytosol | 3.1.2.14, 2.3.1.85 | OLAH or FASN | -
MAR02254 | H+ + malonyl-[ACP] + pentadecanoyl-[ACP] -> [ACP] + 3-oxoheptadecanoyl-[ACP] + CO2 | cytosol | 2.3.1.85 | FASN | -
MAR02255 | 3-oxoheptadecanoyl-[ACP] + H+ + NADPH -> 3-hydroxyheptadecanoyl-[ACP] + NADP+ | cytosol | 2.3.1.85 | FASN | -
MAR02256 | 3-hydroxyheptadecanoyl-[ACP] -> (2E)-heptadecenoyl-[ACP] + H2O | cytosol | 2.3.1.85 | FASN | -
MAR02257 | (2E)-heptadecenoyl-[ACP] + H+ + NADPH -> heptadecanoyl-[ACP] + NADP+ | cytosol | 2.3.1.85 | FASN | -
MAR02258 | H2O + heptadecanoyl-[ACP] -> [ACP] + H+ + margaric acid | cytosol | 3.1.2.14, 2.3.1.85 | OLAH or FASN | -
(3R)-3-hydroxyhexanoyl-[acyl-carrier-protein]:NADP+ oxidoreductase | 3-oxohexanoyl-[ACP] + H+ + NADPH -> D-3-hydroxyhexanoyl-[ACP] + NADP+ | cytosol | 2.3.1.85, 2.3.1.86, 1.1.1.100 | FASN | -
(3R)-3-hydroxybutanoyl-[acyl-carrier-protein] hydro-lyase | D-3-hydroxyhexanoyl-[ACP] -> (2E)-hexenoyl-[ACP] + H2O | cytosol | 2.3.1.85, 4.2.1.59 | FASN | -
hexanoyl-[acp]:NADP+ trans-2-oxidoreductase | (2E)-hexenoyl-[ACP] + H+ + NADPH -> hexanoyl-[ACP] + NADP+ | cytosol | 2.3.1.85, 1.3.1.39 | FASN | -
hexanoyl-[acyl-carrier protein]:malonyl-[acyl-carrier-protein] C-acyltransferase (decarboxylating) | H+ + hexanoyl-[ACP] + malonyl-[ACP] -> [ACP] + 3-oxooctanoyl-[ACP] + CO2 | cytosol | 2.3.1.85, 2.3.1.41, 2.3.1.179 | OXSM or FASN | -
(3R)-3-hydroxyoctanoyl-[acyl-carrier-protein]:NADP+ oxidoreductase | 3-oxooctanoyl-[ACP] + H+ + NADPH -> (R)-3-hydroxyoctanoyl-[ACP] + NADP+ | cytosol | 2.3.1.85, 2.3.1.86, 1.1.1.100 | FASN | -
(3R)-3-hydroxyoctanoyl-[acyl-carrier-protein] hydro-lyase | (R)-3-hydroxyoctanoyl-[ACP] -> (2E)-octenoyl-[ACP] + H2O | cytosol | 2.3.1.85, 4.2.1.59 | FASN | -
octanoyl-[acp]:NADP+ trans-2-oxidoreductase | (2E)-octenoyl-[ACP] + H+ + NADPH -> NADP+ + octanoyl-[ACP] | cytosol | 2.3.1.85, 1.3.1.39 | FASN | -
Octanoyl-[acyl-carrier protein]:malonyl-[acyl-carrier-protein] C-acyltransferase (decarboxylating) | H+ + malonyl-[ACP] + octanoyl-[ACP] -> [ACP] + 3-oxodecanoyl-[ACP] + CO2 | cytosol | 2.3.1.85, 2.3.1.41, 2.3.1.179 | OXSM or FASN | -
(3R)-3-hydroxydecanoyl-[acyl-carrier-protein]:NADP+ oxidoreductase | 3-oxodecanoyl-[ACP] + H+ + NADPH -> (R)-3-hydroxydecanoyl-[ACP] + NADP+ | cytosol | 2.3.1.85, 2.3.1.86, 1.1.1.100 | FASN | -
(3R)-3-hydroxydecanoyl-[acyl-carrier-protein] hydro-lyase | (R)-3-hydroxydecanoyl-[ACP] -> (2E)-decenoyl-[ACP] + H2O | cytosol | 2.3.1.85, 4.2.1.59 | FASN | -
decanoyl-[acp]:NADP+ trans-2-oxidoreductase | (2E)-decenoyl-[ACP] + H+ + NADPH -> decanoyl-[ACP] + NADP+ | cytosol | 2.3.1.85, 1.3.1.39 | FASN | -
Decanoyl-[acyl-carrier protein]:malonyl-[acyl-carrier-protein] C-acyltransferase (decarboxylating) | decanoyl-[ACP] + H+ + malonyl-[ACP] -> [ACP] + 3-oxododecanoyl-[ACP] + CO2 | cytosol | 2.3.1.85, 2.3.1.41, 2.3.1.179 | OXSM or FASN | -
(3R)-3-hydroxydodecanoyl-[acyl-carrier-protein]:NADP+ oxidoreductase | 3-oxododecanoyl-[ACP] + H+ + NADPH -> D-3-hydroxydodecanoyl-[ACP] + NADP+ | cytosol | 2.3.1.85, 2.3.1.86, 1.1.1.100 | FASN | -
(3R)-3-hydroxydodecanoyl-[acyl-carrier-protein] hydro-lyase | D-3-hydroxydodecanoyl-[ACP] -> (2E)-dodecenoyl-[ACP] + H2O | cytosol | 2.3.1.85, 4.2.1.59 | FASN | -
dodecanoyl-[acp]:NADP+ trans-2-oxidoreductase | (2E)-dodecenoyl-[ACP] + H+ + NADPH -> dodecanoyl-[ACP] + NADP+ | cytosol | 2.3.1.85, 1.3.1.39 | FASN | -
dodecanoyl-[acyl-carrier-protein] hydrolase | dodecanoyl-[ACP] + H2O -> [ACP] + H+ + lauric acid | cytosol | 3.1.2.14, 3.1.2.21 | OLAH or FASN | -
dodecanoyl-[acyl-carrier-protein]:malonyl-[acyl-carrier-protein] C-acyltransferase (decarboxylating) | dodecanoyl-[ACP] + H+ + malonyl-[ACP] -> [ACP] + 3-oxotetradecanoyl-[ACP] + CO2 | cytosol | 2.3.1.85, 2.3.1.41, 2.3.1.179 | OXSM or FASN | -
(3R)-3-hydroxytetradecanoyl-[acyl-carrier-protein]:NADP+ oxidoreductase | 3-oxotetradecanoyl-[ACP] + H+ + NADPH -> HMA + NADP+ | cytosol | 2.3.1.85, 2.3.1.86, 1.1.1.100 | FASN | -
(3R)-3-hydroxytetradecanoyl-[acyl-carrier-protein] hydro-lyase | HMA -> (2E)-tetradecenoyl-[ACP] + H2O | cytosol | 2.3.1.85, 4.2.1.59 | FASN | -
tetradecanoyl-[acp]:NADP+ trans-2-oxidoreductase | (2E)-tetradecenoyl-[ACP] + H+ + NADPH -> NADP+ + tetradecanoyl-[ACP] | cytosol | 2.3.1.85, 1.3.1.39 | FASN | -
tetradecanoyl-[acyl-carrier protein] hydrolase | H2O + tetradecanoyl-[ACP] -> [ACP] + H+ + myristic acid | cytosol | 3.1.2.14, 2.3.1.85 | OLAH or FASN | -
Tetradecanoyl-[acyl-carrier protein]:malonyl-[acyl-carrier-protein] C-acyltransferase (decarboxylating) | H+ + malonyl-[ACP] + tetradecanoyl-[ACP] -> [ACP] + 3-oxohexadecanoyl-[ACP] + CO2 | cytosol | 2.3.1.85, 2.3.1.41, 2.3.1.179 | OXSM or FASN | -
(3R)-3-hydroxypalmitoyl-[acyl-carrier-protein]:NADP+ oxidoreductase | 3-oxohexadecanoyl-[ACP] + H+ + NADPH -> (R)-3-hydroxypalmitoyl-[ACP] + NADP+ | cytosol | 2.3.1.85, 2.3.1.86, 1.1.1.100 | FASN | -
(3R)-3-hydroxypalmitoyl-[acyl-carrier-protein] hydro-lyase | (R)-3-hydroxypalmitoyl-[ACP] -> (2E)-hexadecenoyl-[ACP] + H2O | cytosol | 2.3.1.85, 4.2.1.59 | FASN | -
hexadecanoyl-[acp]:NADP+ trans-2-oxidoreductase | (2E)-hexadecenoyl-[ACP] + H+ + NADPH -> hexadecanoyl-[ACP] + NADP+ | cytosol | 2.3.1.85, 1.3.1.39 | FASN | -
hexadecanoyl-[acyl-carrier protein] hydrolase | H2O + hexadecanoyl-[ACP] -> [ACP] + H+ + palmitate | cytosol | 3.1.2.14, 2.3.1.85 | OLAH or FASN | -
3-Oxoacyl-Acp Synthase, Mitochondrial Polyunsaturated Fatty Acid Biosynthesis | H+ + hexadecanoyl-[ACP] + malonyl-[ACP] -> [ACP] + CO2 + 3-Oxostearoyl-ACP | cytosol | 2.3.1.85 | OXSM | -
Fatty Acid Synthase Polyunsaturated Fatty Acid Biosynthesis | H+ + NADPH + 3-Oxostearoyl-ACP -> NADP+ + 3-Hydroxystearoyl-ACP | cytosol | 2.3.1.85 | FASN | -
Fatty Acid Synthase Polyunsaturated Fatty Acid Biosynthesis | 3-Hydroxystearoyl-ACP -> H2O + (2E)-Octadecenoyl-ACP | cytosol | 2.3.1.85 | FASN | -
Fatty Acid Synthase Polyunsaturated Fatty Acid Biosynthesis | H+ + NADPH + (2E)-Octadecenoyl-ACP -> NADP+ + Stearoyl-ACP | cytosol | 2.3.1.85 | FASN | -
Oleoyl-Acp Hydrolase | H2O + Stearoyl-ACP -> [ACP] + H+ + stearate | cytosol | 2.3.1.85 | OLAH | -
(3R)-3-Hydroxytetradecanoyl-[Acyl-Carrier-Protein]:NADP+ Oxidoreductase Fatty Acid Biosynthesis | HMA + NADP+ -> 3-oxotetradecanoyl-[ACP] + H+ + NADPH | cytosol | 2.3.1.85 | FASN | -
(3R)-3-hydroxybutanoyl-[acyl-carrier protein]:NADP+ oxidoreductase | acetoacetyl-[ACP] + H+ + NADPH -> (R)-3-hydroxybutanoyl-[ACP] + NADP+ | cytosol | 2.3.1.85, 2.3.1.86, 1.1.1.100 | FASN | -
(3R)-3-hydroxybutanoyl-[acyl-carrier-protein] hydro-lyase | (R)-3-hydroxybutanoyl-[ACP] -> but-2-enoyl-[ACP] + H2O | cytosol | 2.3.1.85, 4.2.1.59 | FASN | -
butyryl-[acp]:NADP+ trans-2-oxidoreductase | but-2-enoyl-[ACP] + H+ + NADPH -> butyryl-[ACP] + NADP+ | cytosol | 2.1.3.85, 1.3.1.39 | PECR or MECR or FASN | -
MAR01350 | 2-arachidonoylglycerol + O2 -> 12-hydroperoxyeicosatetraenoate-glyceryl-ester | cytosol | 1.14.99.1 | PTGS2 or PTGS1 | -
(reversible) | NADP+ + prostaglandin-PGE2-glyceryl ester -> 15-oxo-prostaglandin E2-glyceryl ester + H+ + NADPH | cytosol | 1.1.1.141 | HPGD | -
MAR01344 | 15-oxo-prostaglandin E2-glyceryl ester + H+ + NADPH -> NADP+ + prostaglandin-PGE2-glyceryl ester | cytosol | 1.1.1.141 | HPGD | -
(reversible) | prostaglandin-PGE2-glyceryl ester -> H2O + prostaglandin-PGB2-glyceryl ester | cytosol | - | - | -
MAR01345 | H2O + prostaglandin-PGB2-glyceryl ester -> prostaglandin-PGE2-glyceryl ester | cytosol | - | - | -
MAR00660 | H2O + PS-LD pool -> H+ + phosphatidate-LD-PS pool + serine | cytosol | 3.1.4.4 | PLD1 or PLD2 | -
1,2-diacyl-sn-glycerol acylhydrolase | 1,2-diacylglycerol-LD-PS pool + H2O -> 1-acylglycerol-LD-PS pool + H+ + fatty acid pool | cytosol | 3.1.1.3 | PNPLA4 or LIPE or PNPLA3 or LIPG or AADAC or DAGLA or DAGLB or LIPC or CEL or PNLIP or PNPLA2 or LIPF or PNLIPRP1 or PNLIPRP3 or PNLIPRP2 | -
ATP:acylglycerol 3-phosphotransferase | 1-acylglycerol-LD-PS pool + ATP -> ADP + H+ + 1-acylglycerol-3P pool | cytosol | 2.7.1.94 | AGK | -
1-acylglycerol acylhydrolase | 1-acylglycerol-LD-PS pool + H2O -> glycerol + H+ + fatty acid pool | cytosol | 3.1.1.23 | MGLL or ABHD12 or ABHD6 | -
1-acylglycerol acylhydrolase | 1-acylglycerol-LD-PI pool + H2O -> glycerol + H+ + fatty acid pool | cytosol | 3.1.1.23 | MGLL or ABHD12 or ABHD6 | -
MAR04308 | inositol-1-phosphate -> glucose-6-phosphate | cytosol | 5.5.1.4 | ISYNA1 | -
1D-myo-inositol 1-phosphate phosphohydrolase | H2O + inositol-1-phosphate -> inositol + Pi | cytosol | 3.1.3.25 | BPNT2 or IMPA1 or IMPA2 | -
Phospholipase D | H2O + PI pool -> H+ + inositol + phosphatidate-LD-PI pool | cytosol | 3.1.4.4 | PLD2 | -
ATP:1-phosphatidyl-1D-myo-inositol 3-phosphotransferase | ATP + PI pool -> 1-phosphatidyl-1D-myo-inositol-3-phosphate + ADP + H+ | cytosol | 2.7.1.137 | PIK3C3 | -
1-Phosphatidyl-1D-myo-inositol 3-phosphate 3-phosphohydrolase | 1-phosphatidyl-1D-myo-inositol-3-phosphate + H2O -> PI pool + Pi | cytosol | 3.1.3.64 | MTMR12 or MTM1 | -
ATP:1-Phosphatidyl-1D-myo-inositol 4-phosphotransferase | ATP + PI pool -> 1-phosphatidyl-1D-myo-inositol-4-phosphate + ADP + H+ | cytosol | 2.7.1.67 | PI4K2B or PI4KB or PI4K2A or PI4KA | -
ATP:1-Phosphatidyl-1D-myo-inositol 4-phosphotransferase | 1-phosphatidyl-1D-myo-inositol-4-phosphate + H2O -> PI pool + Pi | cytosol | 3.1.3.- | MTMR7 or PHPT1 or MTMR1 or MTMR2 or MTMR8 or TNS2 or NT5DC3 or FIG4 or NT5C or SGPP1 or CTDSPL2 or PTPRQ or MTMR6 or DUSP11 or SGPP2 or MTMR14 or INPPL1 or PMPCA or INPP5F or NT5M or PLPP6 or SACM1L or MDP1 | -
MAR06579 | ATP + PI pool -> 1-phosphatidyl-1D-myo-inositol-5-phosphate + ADP + H+ | cytosol | 2.7.1.68 | PIP5K1B or PIP5K1A or PIP5KL1 or PIP5K1C | -
ATP:1-phosphatidyl-1D-myo-inositol-5-phosphate 4-phosphotransferase | 1-phosphatidyl-1D-myo-inositol-5-phosphate + ATP -> ADP + H+ + phosphatidylinositol-4,5-bisphosphate | cytosol | 2.7.1.149 | PIP4K2A or PIP4K2C or PIP4K2B | -
Phosphatidyl-myo-inositol-4,5-bisphosphate 4-phosphohydrolase | H2O + phosphatidylinositol-4,5-bisphosphate -> 1-phosphatidyl-1D-myo-inositol-4-phosphate + Pi | cytosol | 3.1.3.36 | SYNJ2 or OCRL or INPP5E or SYNJ1 or INPP5B | -
ATP:1-phosphatidyl-1D-myo-inositol-4-phosphate 3-phosphotransferase | 1-phosphatidyl-1D-myo-inositol-4-phosphate + ATP -> 1-phosphatidyl-1D-myo-inositol-3,4-bisphosphate + ADP + H+ | cytosol | 2.7.1.154 | (PIK3C2A and PIK3C2B) or PIK3C2G or PIK3R5 | -
1-phosphatidyl-1D-myo-inositol-3,4-bisphosphate 4-phosphohydrolase | 1-phosphatidyl-1D-myo-inositol-3,4-bisphosphate + H2O -> 1-phosphatidyl-1D-myo-inositol-3-phosphate + Pi | cytosol | 3.1.3.66 | INPP4A or INPP4B | -
ATP:1-phosphatidyl-1D-myo-inositol-3-phosphate 5-phosphotransferase | 1-phosphatidyl-1D-myo-inositol-3-phosphate + ATP -> 1-phosphatidyl-myo-inositol-3,5-bisphosphate + ADP + H+ | cytosol | 2.7.1.150 | PIKFYVE | -
MAR06545 | 1-phosphatidyl-myo-inositol-3,5-bisphosphate + H2O -> 1-phosphatidyl-1D-myo-inositol-3-phosphate + Pi | cytosol | 3.1.3.- | MTMR7 or PHPT1 or MTMR1 or MTMR2 or MTMR8 or TNS2 or NT5DC3 or FIG4 or NT5C or SGPP1 or CTDSPL2 or PTPRQ or MTMR6 or DUSP11 or SGPP2 or MTMR14 or INPPL1 or PMPCA or INPP5F or ASB12 or NT5M or PLPP6 or SACM1L or MDP1 | -
MAR08813 | 1-phosphatidyl-1D-myo-inositol-3-phosphate + ATP -> 1-phosphatidyl-1D-myo-inositol-3,4-bisphosphate + ADP + H+ | cytosol | 2.7.1.68 | PIP5K1B or PIP5K1A or PIP5KL1 or PIP5K1C | -
1-Phosphatidyl-1D-myo-inositol 3,4-bisphosphate 3-phosphohydrolase | 1-phosphatidyl-1D-myo-inositol-3,4-bisphosphate + H2O -> 1-phosphatidyl-1D-myo-inositol-4-phosphate + Pi | cytosol | 3.1.3.67 | TPTE2 or PTEN | -
ATP:1-phosphatidyl-1D-myo-inositol-4-phosphate 5-phosphotransferase | 1-phosphatidyl-1D-myo-inositol-4-phosphate + ATP -> ADP + H+ + phosphatidylinositol-4,5-bisphosphate | cytosol | 2.7.1.68 | PIP5K1B or PIP5K1A or PIP5KL1 or PIP5K1C | -
1-phosphatidyl-1D-myo-inositol-4,5-bisphosphate 4-phosphohydrolase | H2O + phosphatidylinositol-4,5-bisphosphate -> 1-phosphatidyl-1D-myo-inositol-5-phosphate + Pi | cytosol | 3.1.3.78 | PIP4P2 or PIP4P1 | -
MAR06583 | 1-phosphatidyl-1D-myo-inositol-5-phosphate + H2O -> PI pool + Pi | cytosol | 3.1.3.67 | TPTE2 or PTEN | -
MAR06587 | 1-phosphatidyl-1D-myo-inositol-5-phosphate + ATP -> 1-phosphatidyl-myo-inositol-3,5-bisphosphate + ADP + H+ | cytosol | 2.7.1.137 | PIK3C3 | -
MAR08824 | 1-phosphatidyl-1D-myo-inositol-5-phosphate + ATP -> ADP + H+ + phosphatidylinositol-3,5-bisphosphate | cytosol | 2.7.1.137 | PIK3C3 | -
MAR06591 | H2O + phosphatidylinositol-3,5-bisphosphate -> 1-phosphatidyl-1D-myo-inositol-5-phosphate + Pi | cytosol | 3.1.3.- | MTMR7 or PHPT1 or MTMR1 or MTMR2 or MTMR8 or TNS2 or NT5DC3 or FIG4 or NT5C or SGPP1 or CTDSPL2 or PTPRQ or MTMR6 or DUSP11 or SGPP2 or MTMR14 or INPPL1 or PMPCA or INPP5F or NT5M or PLPP6 or SACM1L or MDP1 | -
MAR06595 | ATP + phosphatidylinositol-3,5-bisphosphate -> ADP + H+ + phosphatidylinositol-3,4,5-trisphosphate | cytosol | 2.7.1.68 | PIP5K1B or PIP5K1A or PIP5KL1 or PIP5K1C | -
Phosphatidylinositol-3,4,5-trisphosphate 3-phosphohydrolase | H2O + phosphatidylinositol-3,4,5-trisphosphate -> phosphatidylinositol-4,5-bisphosphate + Pi | cytosol | 3.1.3.67 | TPTE2 or PTEN | -
ATP:1-phosphatidyl-1D-myo-inositol-4,5-bisphosphate 3-phosphotransferase | ATP + phosphatidylinositol-4,5-bisphosphate -> ADP + H+ + phosphatidylinositol-3,4,5-trisphosphate | cytosol | 2.7.1.153 | (PIK3CA and PIK3R1) or PIK3CB or PIK3R2 or PIK3CG or PIK3R3 or PIK3R5 or PIK3CD | -
1-phosphatidyl-1D-myo-inositol-3,4,5-trisphosphate 5-phosphohydrolase | H2O + phosphatidylinositol-3,4,5-trisphosphate -> 1-phosphatidyl-1D-myo-inositol-3,4-bisphosphate + Pi | cytosol | 3.1.3.- | MTMR7 or PHPT1 or MTMR1 or MTMR2 or MTMR8 or TNS2 or NT5DC3 or FIG4 or NT5C or SGPP1 or CTDSPL2 or PTPRQ or MTMR6 or DUSP11 or SGPP2 or MTMR14 or INPPL1 or PMPCA or INPP5F or ASB12 or NT5M or PLPP6 or SACM1L or MDP1 | -
MAR06592 | 1-phosphatidyl-1D-myo-inositol-3,4-bisphosphate + ATP -> ADP + H+ + phosphatidylinositol-3,4,5-trisphosphate | cytosol | 2.7.1.68 | PIP5K1B or PIP5K1A or PIP5KL1 or PIP5K1C | -
MAR06558 | H2O + phosphatidylinositol-3,4,5-trisphosphate -> phosphatidylinositol-3,5-bisphosphate + Pi | cytosol | 3.1.3.67 | TPTE2 or PTEN | -
1-Phosphatidyl-1D-myo-inositol-4,5-bisphosphate inositoltrisphosphohydrolase | H2O + phosphatidylinositol-4,5-bisphosphate -> 1,2-diacylglycerol-LD-PI pool + D-myo-inositol-1,4,5-trisphosphate + H+ | cytosol | 3.1.4.11 | PLCB4 or PLCH1 or PLCD4 or PLCG1 or PLCB2 or PLCE1 or PLCZ1 or PLCH2 or PLCB3 or PLCD3 or PLCB1 or PLCD1 or PLCG2 or PLCXD2 | -
D-myo-Inositol-1,4,5-trisphosphate 5-phosphohydrolase | D-myo-inositol-1,4,5-trisphosphate + H2O -> 1D-myo-inositol-1,4-bisphosphate + Pi | cytosol | 3.1.3.56 | INPP5A or INPP5K or INPP5J | -
D-myo-Inositol-1,4-bisphosphate 1-phosphohydrolase | 1D-myo-inositol-1,4-bisphosphate + H2O -> 1D-myo-inositol-4-phosphate + Pi | cytosol | 3.1.3.57 | INPP1 | -
1D-myo-inositol 4-phosphate phosphohydrolase | 1D-myo-inositol-4-phosphate + H2O -> inositol + Pi | cytosol | 3.1.3.25 | BPNT2 or IMPA1 or IMPA2 | -
MAR08806 | 1D-myo-inositol-1,4-bisphosphate + H2O -> inositol-1-phosphate + Pi | cytosol | - | - | -
ATP:1D-myo-inositol-1,4,5-trisphosphate 3-phosphotransferase | ATP + D-myo-inositol-1,4,5-trisphosphate -> 1D-myo-inositol-1,3,4,5-tetrakisphosphate + ADP + H+ | cytosol | 2.7.1.127 | ITPKC or ITPKA or ITPKB | -
D-myo-Inositol 1,3,4,5-tetrakisphosphate 3-phosphohydrolase | 1D-myo-inositol-1,3,4,5-tetrakisphosphate + H2O -> D-myo-inositol-1,4,5-trisphosphate + Pi | cytosol | 3.1.3.62 | MINPP1 | -
ATP:1D-myo-inositol-1,4,5-trisphosphate 6-phosphotransferase | ATP + D-myo-inositol-1,4,5-trisphosphate -> 1D-myo-inositol-1,4,5,6-tetrakisphosphate + ADP + H+ | cytosol | 2.7.1.151 | IPMK | -
ATP:1D-myo-inositol-1,4,5,6-tetrakisphosphate 3-phosphotransferase | 1D-myo-inositol-1,4,5,6-tetrakisphosphate + ATP -> 1D-myo-inositol-1,3,4,5,6-pentakisphosphate + ADP + H+ | cytosol | 2.7.1.151 | IPMK | -
ATP:1D-myo-inositol 1,3,4,5,6-pentakisphosphate 2-phosphotransferase | 1D-myo-inositol-1,3,4,5,6-pentakisphosphate + ATP -> ADP + H+ + myo-inositol-hexakisphosphate | cytosol | 2.7.1.158 | IPPK | -
ATP:1D-myo-inositol-hexakisphosphate 5-phosphotransferase | ATP + myo-inositol-hexakisphosphate -> 5-pp-inspP5 + ADP | cytosol | 2.7.4.21 | IP6K2 or PPIP5K2 or IP6K3 or PPIP5K1 or IP6K1 | -
5-Diphosphoinositol pentakisphosphate diphosphohydrolase | 5-pp-inspP5 + H2O -> H+ + myo-inositol-hexakisphosphate + Pi | cytosol | 3.6.1.52 | NUDT10 or NUDT4 or NUDT11 or NUDT3 | -
ATP:1D-myo-inositol-5-diphosphate-pentakisphosphate phosphotransferase | 5-pp-inspP5 + ATP -> 1D-myo-inositol-bisdiphosphate-tetrakisphosphate + ADP | cytosol | 2.7.4.24 | PPIP5K2 or PPIP5K1 | -
MAR08835 | 1D-myo-inositol-bisdiphosphate-tetrakisphosphate + 2 H2O -> 1D-myo-inositol-1,3,4,5,6-pentakisphosphate + H+ + Pi + PPi | cytosol | 2.7.4.21 | IP6K2 or PPIP5K2 or IP6K3 or PPIP5K1 or IP6K1 | -
MAR10067 | 1D-myo-inositol-1,3,4,5,6-pentakisphosphate + H2O -> 1D-myo-inositol-1,4,5,6-tetrakisphosphate + Pi | cytosol | - | IPMK | -
MAR10068 | 1D-myo-inositol-1,4,5,6-tetrakisphosphate + H2O -> D-myo-inositol-1,4,5-trisphosphate + Pi | cytosol | - | - | -
D-myo-Inositol 1,3,4,5-tetrakisphosphate 5-phosphohydrolase | 1D-myo-inositol-1,3,4,5-tetrakisphosphate + H2O -> 1D-myo-inositol-1,3,4-trisphosphate + Pi | cytosol | 3.1.3.56, 3.1.3.86 | INPP5A or INPP5K or INPP5D or INPP5J | -
ATP:1D-myo-inositol-1,3,4-trisphosphate 5-phosphotransferase | 1D-myo-inositol-1,3,4-trisphosphate + ATP -> 1D-myo-inositol-1,3,4,5-tetrakisphosphate + ADP + H+ | cytosol | 2.7.1.159 | ITPK1 | -
ATP:1D-myo-inositol-1,3,4-trisphosphate 6-phosphotransferase | 1D-myo-inositol-1,3,4-trisphosphate + ATP -> 1D-myo-inositol-1,3,4,6-tetrakisphosphate + ADP + H+ | cytosol | 2.7.1.159 | ITPK1 | -
ATP:1D-myo-inositol-1,3,4,6-tetrakisphosphate 5-phosphotransferase | 1D-myo-inositol-1,3,4,6-tetrakisphosphate + ATP -> 1D-myo-inositol-1,3,4,5,6-pentakisphosphate + ADP + H+ | cytosol | 2.7.1.140 | IPMK | -
D-myo-Inositol 1,3,4-trisphosphate 1-phosphohydrolase | 1D-myo-inositol-1,3,4-trisphosphate + H2O -> 1D-myo-inositol-3,4-bisphosphate + Pi | cytosol | 3.1.3.57 | INPP1 | -
D-myo-Inositol-3,4-bisphosphate 4-phosphohydrolase | 1D-myo-inositol-3,4-bisphosphate + H2O -> 1D-myo-inositol-3-phosphate + Pi | cytosol | 3.1.3.66 | INPP4A or INPP4B | -
MAR08801 | 1D-myo-inositol-1,3,4-trisphosphate + H2O -> inositol-1,3-bisphosphate + Pi | cytosol | - | - | -
D-myo-Inositol-1,3-bisphosphate 3-phosphohydrolase | H2O + inositol-1,3-bisphosphate -> inositol-1-phosphate + Pi | cytosol | - | MTM1 | -
MAR08822 | 1-phosphatidyl-1D-myo-inositol-4-phosphate + H2O -> 1,2-diacylglycerol-LD-PI pool + 1D-myo-inositol-1,4-bisphosphate + H+ | cytosol | 3.1.4.11 | PLCB4 or PLCH1 or PLCD4 or PLCG1 or PLCB2 or PLCE1 or PLCZ1 or PLCH2 or PLCB3 or PLCD3 or PLCB1 or PLCD1 or PLCG2 or PLCXD2 | -
MAR08815 | 1-phosphatidyl-1D-myo-inositol-3-phosphate + ATP -> ADP + H+ + phosphatidylinositol-3,5-bisphosphate | cytosol | 2.7.1.68 | PIP5K1B or PIP5K1A or PIP5KL1 or PIP5K1C | -
presqualene-diphosphate diphosphate-lyase (reducing, squalene-forming) | H+ + NADPH + presqualene-PP -> NADP+ + PPi + squalene | cytosol | 2.5.1.21 | FDFT1 | -
squalene,NADPH-hemoprotein:oxygen oxidoreductase (2,3-epoxidizing) | H+ + NADPH + O2 + squalene -> H2O + NADP+ + squalene 2,3-oxide | cytosol | 1.14.13.132 | SQLE | -
(S)-2,3-Epoxysqualene mutase (cyclizing, lanosterol-forming) | squalene 2,3-oxide -> lanosterol | cytosol | 5.4.99.7 | LSS | -
MAR01477 | H+ + lanosterol + NADPH + O2 -> 4,4-dimethyl-14alpha-hydroxymethyl-5alpha-cholesta-8,24-dien-3beta-ol + H2O + NADP+ | cytosol | 1.14.13.70 | CYP51A1 | -
MAR01478 | 4,4-dimethyl-14alpha-hydroxymethyl-5alpha-cholesta-8,24-dien-3beta-ol + H+ + NADPH + O2 -> 4,4-dimethyl-14alpha-formyl-5alpha-cholesta-8,24-dien-3beta-ol + 2 H2O + NADP+ | cytosol | 1.14.13.70 | CYP51A1 | -
lanosterol,[reduced NADPH---hemoprotein reductase]:oxygen oxidoreductase (14-methyl cleaving) | 4,4-dimethyl-14alpha-formyl-5alpha-cholesta-8,24-dien-3beta-ol + NADPH + O2 -> 4,4-dimethyl-5alpha-cholesta-8,14,24-trien-3beta-ol + formate + H2O + NADP+ | cytosol | 1.14.13.70 | CYP51A1 | -
4,4-dimethyl-5a-cholesta-8,24-dien-3b-ol:NADP+ D14-oxidoreductase | 4,4-dimethyl-5alpha-cholesta-8,14,24-trien-3beta-ol + H+ + NADPH -> 14-demethyllanosterol + NADP+ | cytosol | 1.3.1.70 | LBR or TM7SF2 | -
14-demethyllanosterol,ferrocytochrome-b5:oxygen oxidoreductase (hydroxylating) | 14-demethyllanosterol + H+ + NADPH + O2 -> 4alpha-hydroxymethyl-4beta-methyl-5alpha-cholesta-8,24-dien-3beta-ol + H2O + NADP+ | cytosol | 1.14.13.72 | MSMO1 or FAXDC2 | -